AGORA2 Dorea longicatena DSM 13814: Pentose and glucuronate interconversions
Organism: Dorea longicatena DSM 13814
5 reactions and 5 genes.

- L-arabinose <=> L-Ribulose in the cytosol. L-arabinose isomerase (EC 5.3.1.4), encoded by 411462.6.peg.2532.
- L-Ribulose 5-phosphate <=> L-Xylulose 5-phosphate in the cytosol. L-ribulose-5-phosphate 3-epimerase (EC 5.1.3.22, 5.-.-.-), encoded by 411462.6.1615_38.peg.
- L-Ribulose 5-phosphate <=> D-xylulose 5-phosphate(2-) in the cytosol. L-ribulose-phosphate 4-epimerase (EC 5.1.3.4), encoded by 411462.6.peg.2290 or 411462.6.peg.2530.
- H2O + 2 NAD+ + UDPglucose <=> 3 H+ + 2 NADH + UDP-D-glucuronate in the cytosol. UDPglucoseNAD+ oxidoreductase (EC 1.1.1.22), encoded by 411462.6.peg.2399.
- aldehydo-D-xylose <=> D-xylulose in the cytosol. xylose isomerase (EC 5.3.1.5), no gene assigned.